Cofactor and Prosthetic Group Biosynthesis in an organism or community that the file does not name
Subsystem of ModelinRefCondition_26dap_LL (SystemsBioinformatics/cbmpy), a genome-scale metabolic model of an organism or community that the file does not name. It holds 67 reactions.
The model file names no subsystems; reactions are grouped by the subsystem or pathway that their identifiers have in BiGG, VMH, KEGG or MetaCyc, so a group may be only a fragment of its pathway.

1. thiamine kinase (TMK), EC 2.7.1.89
   ATP + Thiamin -> ADP + H+ + Thiamin monophosphate  (cytosol)

2. 4-amino-4-deoxychorismate synthase (ADCS), EC 2.6.1.85
   L-Glutamine + chorismate -> L-Glutamate + 4-amino-4-deoxychorismate  (cytosol)

3. 4-aminobenzoate synthase (ADCL), EC 4.1.3.38
   4-amino-4-deoxychorismate -> H+ + Pyruvate + 4-Aminobenzoate  (cytosol)

4. 1-deoxy-D-xylulose 5-phosphate synthase (DXPS), EC 2.2.1.7
   H+ + Pyruvate + Glyceraldehyde 3-phosphate -> CO2 + 1-deoxy-D-xylulose 5-phosphate  (cytosol)

5. thiazole phosphate synthesis (THZPSN)
   ATP + L-Cysteine + 1-deoxy-D-xylulose 5-phosphate + L-Tyrosine -> H+ + CO2 + H2O + Diphosphate + AMP + L-Alanine + 4-Hydroxy-benzyl alcohol + 4-Methyl-5-(2-phosphoethyl)-thiazole  (cytosol)

6. thiamine-phosphate diphosphorylase (TMPPP), EC 2.5.1.3
   H+ + 4-Methyl-5-(2-phosphoethyl)-thiazole + 2-Methyl-4-amino-5-hydroxymethylpyrimidine diphosphate -> Diphosphate + Thiamin monophosphate  (cytosol)

7. 8-amino-7-oxononanoate synthase (AOXSr), EC 2.3.1.47
   H+ + L-Alanine + Pimeloyl-CoA <-> CO2 + CoA + 8-Amino-7-oxononanoate  (cytosol)

8. Pyridoxine 5'-phosphate synthase (PDX5PS)
   NAD+ + 1-deoxy-D-xylulose 5-phosphate + O-Phospho-4-hydroxy-L-threonine -> H+ + NADH + CO2 + 2 H2O + Phosphate + Pyridoxine 5'-phosphate  (cytosol)

9. 1-deoxy-D-xylulose reductoisomerase (DXPRIi), EC 1.1.1.267
   H+ + NADPH + 1-deoxy-D-xylulose 5-phosphate -> NADP+ + 2-C-methyl-D-erythritol 4-phosphate  (cytosol)

10. 2-C-methyl-D-erythritol 4-phosphate cytidylyltransferase (MEPCT), EC 2.7.7.60
   H+ + CTP + 2-C-methyl-D-erythritol 4-phosphate -> Diphosphate + 4-(cytidine 5'-diphospho)-2-C-methyl-D-erythritol  (cytosol)

11. 4-(cytidine 5'-diphospho)-2-C-methyl-D-erythritol kinase (CDPMEK), EC 2.7.1.148
   ATP + 4-(cytidine 5'-diphospho)-2-C-methyl-D-erythritol -> ADP + H+ + 2-phospho-4-(cytidine 5'-diphospho)-2-C-methyl-D-erythritol  (cytosol)

12. 2-C-methyl-D-erythritol 2,4-cyclodiphosphate synthase (MECDPS), EC 4.6.1.12
   2-phospho-4-(cytidine 5'-diphospho)-2-C-methyl-D-erythritol -> CMP + 2-C-methyl-D-erythritol 2,4-cyclodiphosphate  (cytosol)

13. Glutamyl-tRNA synthetase (GLUTRS), EC 6.1.1, 6.1.1.17, 6.1.1.24
   ATP + L-Glutamate + tRNA (Glu) -> Diphosphate + AMP + L-Glutamyl-tRNA(Glu)  (cytosol)

14. glutamyl-tRNA reductase (GLUTRR), EC 1.2.1.70
   H+ + NADPH + L-Glutamyl-tRNA(Glu) -> NADP+ + L-Glutamate 1-semialdehyde + tRNA (Glu)  (cytosol)

15. gamma-glutamylcysteine synthetase (GLUCYS), EC 6.3.2.2
   ATP + L-Glutamate + L-Cysteine -> ADP + H+ + Phosphate + gamma-L-Glutamyl-L-cysteine  (cytosol)

16. glutathione synthetase (GTHS), EC 6.3.2.3
   ATP + Glycine + gamma-L-Glutamyl-L-cysteine -> ADP + H+ + Phosphate + Reduced glutathione  (cytosol)

17. dihydrofolate synthase (DHFS), EC 6.3.2.12, 6.3.2.17
   ATP + L-Glutamate + Dihydropteroate -> ADP + H+ + Phosphate + 7,8-Dihydrofolate  (cytosol)

18. dihydrofolate reductase (DHFR), EC 1.5.1.3
   H+ + NADPH + 7,8-Dihydrofolate <-> NADP+ + 5,6,7,8-Tetrahydrofolate  (cytosol)

19. aspartate 1-decarboxylase (ASP1DC), EC 4.1.1.11, 4.1.1.15
   H+ + L-Aspartate -> CO2 + beta-Alanine  (cytosol)

20. pantothenate synthase (PANTS), EC 6.3.2.1
   ATP + beta-Alanine + (R)-Pantoate -> H+ + Diphosphate + AMP + (R)-Pantothenate  (cytosol)

21. pantothenate kinase (PNTK), EC 2.7.1.33
   ATP + (R)-Pantothenate -> ADP + H+ + D-4'-Phosphopantothenate  (cytosol)

22. dephospho-CoA kinase (DPCOAK), EC 2.7.1.24
   ATP + Dephospho-CoA -> ADP + H+ + CoA  (cytosol)

23. isochorismate synthase (ICHORS), EC 5.4.4.2
   chorismate <-> Isochorismate  (cytosol)

24. 2-succinyl-6-hydroxy-2,4-cyclohexadiene 1-carboxylate synthase (SHCHCS2)
   Isochorismate + Succinate semialdehyde-thiamin diphosphate anion -> Pyruvate + Thiamine diphosphate + 2-Succinyl-6-hydroxy-2,4-cyclohexadiene-1-carboxylate  (cytosol)

25. O-succinylbenzoate-CoA synthase (SUCBZS), EC 4.2.1.113
   2-Succinyl-6-hydroxy-2,4-cyclohexadiene-1-carboxylate -> H2O + o-Succinylbenzoate  (cytosol)

26. o-succinylbenzoate-CoA ligase (SUCBZL), EC 6.2.1.26
   ATP + CoA + o-Succinylbenzoate -> Diphosphate + AMP + O-Succinylbenzoyl-CoA  (cytosol)

27. naphthoate synthase (NPHS), EC 4.1.3.36
   O-Succinylbenzoyl-CoA -> CoA + 1,4-Dihydroxy-2-naphthoate  (cytosol)

28. 2-oxoglutarate decarboxylase (OXGDC2), EC 4.1.1.71
   H+ + 2-Oxoglutarate + Thiamine diphosphate -> CO2 + Succinate semialdehyde-thiamin diphosphate anion  (cytosol)

29. nicotinamide-nucleotide adenylyltransferase (NMNAT), EC 2.7.7.1, 2.7.7.18
   ATP + H+ + NMN -> NAD+ + Diphosphate  (cytosol)

30. Biotin synthase (BTS4), EC 2.8.1.6
   S-Adenosyl-L-methionine + Dethiobiotin + Sulfur -> H+ + Biotin + 5'-Deoxyadenosine + L-Methionine  (cytosol)

31. isopentenyl-diphosphate D-isomerase (IPDDI), EC 5.3.3.2
   Isopentenyl diphosphate <-> Dimethylallyl diphosphate  (cytosol)

32. dimethylallyltranstransferase (DMATT), EC 2.5.1.1
   Dimethylallyl diphosphate + Isopentenyl diphosphate -> Diphosphate + Geranyl diphosphate  (cytosol)

33. geranyltranstransferase (GRTT), EC 2.5.1.10
   Isopentenyl diphosphate + Geranyl diphosphate -> Diphosphate + Farnesyl diphosphate  (cytosol)

34. Heme O synthase (HEMEOS), EC 2.5.1.-
   H2O + Protoheme + Farnesyl diphosphate -> Diphosphate + Heme O  (cytosol)

35. Heme A synthase (HEMEAS), EC 1.3
   H2O + Heme O -> 4 H+ + Heme A  (cytosol)

36. Adenosyl cobinamide phosphate guanyltransferase (ACBIPGT), EC 2.7.7.62
   H+ + Adenosyl cobinamide phosphate + GTP -> Adenosine-GDP-cobinamide + Diphosphate  (cytosol)

37. Adenosylcobalamin 5'-phosphate synthase (ADOCBLS), EC 2.7.8.26
   Adenosine-GDP-cobinamide + N1-(alpha-D-ribosyl)-5,6-dimethylbenzimidazole -> H+ + Adenosylcobalamin + GMP  (cytosol)

38. NAD nucleosidase (NADN), EC 3.2.2.5, 3.2.2.6, 3.5.1.-
   NAD+ + H2O -> H+ + ADPribose + Nicotinamide  (cytosol)

39. L-aspartate oxidase (ASPO6), EC 1.4.3.16
   O2 + L-Aspartate -> H+ + Hydrogen peroxide + Iminoaspartate  (cytosol)

40. quinolinate synthase (QULNS), EC 2.5.1.72
   Iminoaspartate + Dihydroxyacetone phosphate -> 2 H2O + Phosphate + Quinolinate  (cytosol)

41. nicotinate-nucleotide diphosphorylase (carboxylating) (NNDPR), EC 2.4.2.19
   2 H+ + 5-Phospho-alpha-D-ribose 1-diphosphate + Quinolinate -> CO2 + Diphosphate + Nicotinate D-ribonucleotide  (cytosol)

42. 5-amino-6-(5-phosphoribosylamino)uracil reductase (APRAUR), EC 1.1.1.193
   H+ + NADPH + 5-Amino-6-(5'-phosphoribosylamino)uracil -> NADP+ + 5-Amino-6-(5'-phosphoribitylamino)uracil  (cytosol)

43. pyrimidine phosphatase (PMDPHT), EC 3.1.3.-, 3.1.3.104
   H2O + 5-Amino-6-(5'-phosphoribitylamino)uracil -> Phosphate + 4-(1-D-Ribitylamino)-5-aminouracil  (cytosol)

44. riboflavin synthase (RBFSa), EC 2.5.1.78, 2.5.1.9
   3,4-dihydroxy-2-butanone 4-phosphate + 4-(1-D-Ribitylamino)-5-aminouracil -> 2 H2O + Phosphate + 6,7-Dimethyl-8-(1-D-ribityl)lumazine  (cytosol)

45. riboflavin synthase(b) (RBFSb), EC 2.5.1.9
   2 6,7-Dimethyl-8-(1-D-ribityl)lumazine -> Riboflavin + 4-(1-D-Ribitylamino)-5-aminouracil  (cytosol)

46. riboflavin kinase (RBFK), EC 2.7.1.26
   ATP + Riboflavin -> ADP + H+ + FMN  (cytosol)

47. FMN adenylyltransferase (FMNAT), EC 2.7.7.2
   ATP + H+ + FMN -> Diphosphate + FAD  (cytosol)

48. 3,4-Dihydroxy-2-butanone-4-phosphate synthase (DB4PS), EC 4.1.99.12
   D-Ribulose 5-phosphate -> H+ + 3,4-dihydroxy-2-butanone 4-phosphate + Formate  (cytosol)

49. phosphopantothenoylcysteine decarboxylase (PPCDC), EC 4.1.1.36
   H+ + N-((R)-4-Phosphopantothenoyl)-L-cysteine -> CO2 + Pantetheine 4'-phosphate  (cytosol)

50. 3-methyl-2-oxobutanoate hydroxymethyltransferase (MOHMT), EC 2.1.2.11
   H2O + 3-Methyl-2-oxobutanoate + 5,10-Methylenetetrahydrofolate -> 5,6,7,8-Tetrahydrofolate + 2-Dehydropantoate  (cytosol)

51. 2-dehydropantoate 2-reductase (DPR), EC 1.1.1.169
   H+ + NADPH + 2-Dehydropantoate -> NADP+ + (R)-Pantoate  (cytosol)

52. porphobilinogen synthase (PPBNGS), EC 4.2.1.24
   2 5-Amino-4-oxopentanoate -> H+ + 2 H2O + Porphobilinogen  (cytosol)

53. hydroxymethylbilane synthase (HMBS), EC 2.5.1.61, 4.3.1.8
   H2O + 4 Porphobilinogen -> 4 Ammonium + Hydroxymethylbilane  (cytosol)

54. uroporphyrinogen-III synthase (UPP3S), EC 4.2.1.75
   Hydroxymethylbilane -> H2O + Uroporphyrinogen III  (cytosol)

55. uroporphyrinogen methyltransferase (UPP3MT), EC 2.1.1.107
   2 S-Adenosyl-L-methionine + Uroporphyrinogen III -> H+ + 2 S-Adenosyl-L-homocysteine + dihydrosirohydrochlorin  (cytosol)

56. uroporphyrinogen decarboxylase (uroporphyrinogen III) (UPPDC1), EC 4.1.1.37
   4 H+ + Uroporphyrinogen III -> 4 CO2 + Coproporphyrinogen III  (cytosol)

57. coproporphyrinogen oxidase (O2 required) (CPPPGO), EC 1.3.3.3
   2 H+ + O2 + Coproporphyrinogen III -> 2 CO2 + 2 H2O + Protoporphyrinogen IX  (cytosol)

58. protoporphyrinogen oxidase (aerobic) (PPPGO), EC 1.3.3.4
   1.5 O2 + Protoporphyrinogen IX -> 3 H2O + Protoporphyrin  (cytosol)

59. Ferrochelatase (FCLT), EC 4.99.1.1
   Fe2+ + Protoporphyrin -> 2 H+ + Protoheme  (cytosol)

60. Oxygen Independent coproporphyrinogen-III oxidase (CPPPGO2), EC 1.3.98.3, 1.3.99.22
   2 S-Adenosyl-L-methionine + Coproporphyrinogen III -> 2 CO2 + 2 5'-Deoxyadenosine + 2 L-Methionine + Protoporphyrinogen IX  (cytosol)

61. pyridoxamine 5'-phosphate oxidase (PYAM5PO), EC 1.4.3.5
   O2 + H2O + Pyridoxamine 5'-phosphate -> Ammonium + Hydrogen peroxide + Pyridoxal 5'-phosphate  (cytosol)

62. Octaprenyl-hydroxybenzoate decarboxylase (OPHBDC), EC 4.1.1.98
   H+ + 3-Octaprenyl-4-hydroxybenzoate -> CO2 + 2-Octaprenylphenol  (cytosol)

63. NAD kinase (NADK), EC 2.7.1.23
   ATP + NAD+ -> ADP + H+ + NADP+  (cytosol)

64. adenosylcobyric acid synthase (glutamine-hydrolysing) (ADCYRS), EC 6.3.5.10
   4 ATP + 4 H2O + Adenosyl cobyrinate diamide + 4 L-Glutamine -> 4 ADP + 4 H+ + 4 Phosphate + 4 L-Glutamate + Adenosyl cobyrinate hexaamide, Adenosylcobyric acid  (cytosol)

65. GTP cyclohydrolase I (GTPCI), EC 3.5.4.16
   H2O + GTP -> H+ + Formate + 2-Amino-4-hydroxy-6-(erythro-1,2,3-trihydroxypropyl)dihydropteridine triphosphate  (cytosol)

66. Dihydroneopterin triphosphate pyrophosphatase (DNTPPA), EC 3.6.1.67
   H2O + 2-Amino-4-hydroxy-6-(erythro-1,2,3-trihydroxypropyl)dihydropteridine triphosphate -> H+ + Diphosphate + Dihydroneopterin monophosphate  (cytosol)

67. Dihydroneopterin monophosphate dephosphorylase (DNMPPA), EC 3.6.1, 3.6.1.-
   H2O + Dihydroneopterin monophosphate -> Phosphate + Dihydroneopterin  (cytosol)